One subsystem of iHsaEC21 (MSBIDynamics/HMPV-Host-VBOF), a genome-scale metabolic model of an organism or community that the file does not name: 4 reactions and 6 genes.
The model file names no subsystems; reactions are grouped by the subsystem or pathway that their identifiers have in BiGG, VMH, KEGG or MetaCyc, so a group may be only a fragment of its pathway.

1. RXN-12971, EC 1.3.1.93
   (2E,8Z,11Z,14Z)-icosatetraenoyl-CoA + NADH + H+ ⇌ dihomo gamma-linolenoyl-CoA + NAD+  (CCO-CYTOSOL)
   Genes: TECR [HS01909]

2. RXN-16044, EC 2.3.1.23
   dihomo gamma-linolenoyl-CoA + a glycerolipid ⇌ a [glycerolipid]-di-homo-gamma-linolenate + CoA  (CCO-CYTOSOL)
   Genes: LPCAT4 [HS16664] or LPCAT3 [HS12746] or LPCAT1 [HS07906] or LPCAT2 [HS01567]

3. RXN-12968, EC 1.1.1.330
   (3R)-hydroxydihomo gamma-linolenoyl-CoA + NAD(P)+ ⇌ 3-oxodihomo gamma-linolenoyl-CoA + NAD(P)H + H+  (CCO-CYTOSOL)
   Genes: HSD17B12 [HS07581]

4. RXN-16043, EC 2.3.1.23
   a [glycerolipid]-gamma-linolenate + CoA ⇌ a glycerolipid  (CCO-CYTOSOL)
   Genes: LPCAT4 [HS16664] or LPCAT3 [HS12746] or LPCAT1 [HS07906] or LPCAT2 [HS01567]

Genes: TECR, HSD17B12, LPCAT4, LPCAT3, LPCAT1, LPCAT2

Subsystem: arachidonate biosynthesis I (6-desaturase, lower eukaryotes)